B_longum_NCC2705 (cumbof/muODE): mycolyl-arabinogalactan-peptidoglycan complex biosynthesis
Organism: an organism or community that the file does not name
4 reactions and 3 genes.

1. UDPglucose 4-epimerase, EC 5.1.3.2
   UDP-glucose ⇌ UDP-galactose  (cytosol)
   Genes: NC_004307_2_1664 or NC_004307_2_1691

2. UDP-D-galactopyranose furanomutase, EC 5.4.99.9
   UDP-galactose ⇌ UDP-D-galacto-1,4-furanose  (cytosol)
   Genes: NC_004307_2_1499

3. UDP-N-acetyl-D-glucosamine 4-epimerase, EC 5.1.3.2
   UDP-N-acetylglucosamine ⇌ UDP-N-acetyl-D-galactosamine  (cytosol)
   Genes: NC_004307_2_1664

4. dTDPglucose 4-epimerase, EC 5.1.3.2
   dTDPglucose ⇌ dTDP-galactose  (cytosol)
   Genes: NC_004307_2_1664 or NC_004307_2_1691